Exchange and demand reactions in Ligilactobacillus salivarius DSM 20555 = ATCC 11741
Subsystem of Lactobacillus salivarius DSM 20555 = ATCC 11741 (Tjmoutinho/Lactobacillus), a genome-scale metabolic model of Ligilactobacillus salivarius DSM 20555 = ATCC 11741. It holds 85 reactions.

Boundary reactions, extracellular, both ways: H+; L-methionine R-oxide; Pb; Glycine; L-alanylglycine; ala-L-Thr-L; ala-L-glu-L; Salicin; Cd2+; GLUM; D-Fructose; H2O; L-Glutamate; Na+; Cu2+; Glycerol-3-phosphate; D-Mannitol; Cys-Gly; NH3; Maltose; Glycerol; Gly-Met; Phosphate; L-Methionine; Zn2+; ala-L-asp-L; Sucrose; Dulcose; Gly-Phe; D-Serine; L-Serine; D-Methionine; N-Acetyl-D-glucosamine; Gly-Cys; Ursin; XAN; Gly-Gln; Riboflavin; Sorbitol; D-Alanine; Mg; L-Malate; D-Mannose; L-Lysine; Gly-Tyr; fe3; Mn2+; Co2+; L-Methionine S-oxide; Cl-; 2-Oxoglutarate; Hg2+; Ala-Leu; gly-asp-L; D-Glucose; TRHL; HYXN; gly-pro-L; Gly-Leu; BIOT; O2; gly-glu-L; Ala-Gln; Uracil; met-L-ala-L; gly-asn-L; K+; Ala-His; CELB; CO2; L-Isoleucine; PAN; Ca2+; Thiamin; L-Valine; Folate; Lanosterol; Menaquinone 7; ocdca; L-Tryptophan; Nicotinamide ribonucleotide; Heme; Spermidine; Sulfate.
Boundary reactions, cytosol, both ways: Biomass.